Acetobacterium woodii DSM 1030 (klamt-lab/tkivui-metabolic-modeling): Folate Metabolism
Organism: Acetobacterium woodii DSM 1030
6 reactions.
The model file names no subsystems; reactions are grouped by the subsystem or pathway that their identifiers have in BiGG, VMH, KEGG or MetaCyc, so a group may be only a fragment of its pathway.

1. Formate-tetrahydrofolate ligase (FTHFL), EC 6.3.4.3
   ATP C10H12N5O13P3 + 5,6,7,8-Tetrahydrofolate + Formate ⇌ 10-Formyltetrahydrofolate + ADP C10H12N5O10P2 + Phosphate  (cytosol)

2. Methenyltetrahydrofolate cyclohydrolase (MTHFC), EC 3.5.4.9, 1.5.1.15
   10-Formyltetrahydrofolate + H+ ⇌ H2O + 5,10-Methenyltetrahydrofolate  (cytosol)

3. Glycolaldehyde dehydrogenase (GCALDD), EC 1.2.1.21
   Glycolaldehyde + H2O + NAD+ → Glycolate + 2 H+ + NADH  (cytosol)

4. Glycine Cleavage System (GLYCL), EC 1.4.4.2, 1.8.1.4, 2.1.2.10
   Glycine + NAD+ + 5,6,7,8-Tetrahydrofolate → CO2 + 5,10-Methylenetetrahydrofolate + NADH + Ammonium  (cytosol)

5. 5,10-methylenetetrahydrofolate reductase (ferredoxin) (MTHFR2fdx), EC 1.5.1.20
   4 H+ [cytosol] + 5,10-Methylenetetrahydrofolate [cytosol] + Reduced ferredoxin [cytosol] → 5-Methyltetrahydrofolate [cytosol] + Oxidized ferredoxin [cytosol] + 2 H+ [periplasm]

6. 5,10-methylenetetrahydrofolate reductase (NADH) (MTHFR2nadh), EC 1.5.1.20
   H+ + 5,10-Methylenetetrahydrofolate + NADH → 5-Methyltetrahydrofolate + NAD+  (cytosol) Closed in the default model.